Chloroalkane and chloroalkene degradation in Methylibium petroleiphilum (strain PM1)
Subsystem of Path2Models BMID000000140793, a genome-scale metabolic model of Methylibium petroleiphilum (strain PM1). It holds 16 reactions and 16 genes.
The model assigns no subsystems; reactions are grouped by the KEGG pathway of their KEGG reaction, so a group may be only a fragment of its pathway. Arrows are two-way because the pipeline did not curate directions.

1. R05502 (MNXR16154_i), EC 1.97.1.-
   H(+) + 1,2-dichloroethene ⇌ chloroethene + Cl(-)  (intracellular)
   Genes: Mpe_A1692

2. R05498 (MNXR16150_i), EC 1.97.1.-
   2 H(+) + chloroethene ⇌ Cl(-) + ethene  (intracellular)
   Genes: Mpe_A1692

3. Chloroacetic acid halidohydrolase (MNXR9912_i), EC 3.8.1.10, 3.8.1.2, 3.8.1.3, 3.8.1.9
   H(+) + glycolate + Cl(-) ⇌ chloroacetate + H2O  (intracellular)
   Genes: Mpe_A3619 or Mpe_A0158 or MetaCyc_GHBE_1505_MONOMER or MetaCyc_GHBE_2819_MONOMER or MetaCyc_GHBE_158_MONOMER

4. Chloroacetaldehyde:NAD+ oxidoreductase (MNXR16009_i), EC 1.2.1.-, 1.2.1.3
   2 H(+) + NADH(2-) + chloroacetate ⇌ chloroacetaldehyde + H2O + NAD(+)  (intracellular)
   Genes: Mpe_A0599 or Mpe_A2577

5. 2-chloroethanol:cytochrome c oxidoreductase (MNXR59819_i), EC 1.1.2.8
   2 H(+) + chloroacetaldehyde + 2 ferrocytochrome c ⇌ 2 ferricytochrome c + 2-chloroethanol  (intracellular)
   Genes: Mpe_A0473 or Mpe_A0476 or Mpe_A0877 or Mpe_A0905

6. 2-chloroethanol:cytochrome c oxidoreductase (MNXR61041_i), EC 1.1.2.7
   2 H(+) + 2 a reduced cytochrome cL + chloroacetaldehyde ⇌ 2-chloroethanol + 2 Cytochrome cL  (intracellular)
   Genes: Mpe_A0473 or Mpe_A0476 or Mpe_A0877 or Mpe_A0905

7. R05351 (MNXR16035_i), EC 1.1.1.-
   H(+) + NADH(2-) + acetyl-CoA(4-) ⇌ CoA + oxirane + NAD(+)  (intracellular)
   Genes: Mpe_A1798

8. trans-3-Chloro-2-propene-1-ol:NAD+ oxidoreductase (MNXR15972_i), EC 1.1.1.1
   H(+) + NADH(2-) + trans-3-Chloroallyl aldehyde ⇌ 3-chloroprop-2-en-1-ol + NAD(+)  (intracellular)
   Genes: Mpe_A0936

9. cis-3-chloro-2-propene-1-ol:NAD+ oxidoreductase (MNXR15973_i), EC 1.1.1.1
   H(+) + NADH(2-) + cis-3-Chloroallyl aldehyde ⇌ cis-3-chloroprop-2-en-1-ol + NAD(+)  (intracellular)
   Genes: Mpe_A0936

10. toluene dioxygenase (MNXR61047_i), EC 1.14.12.11
   4 H(+) + 3 Cl(-) + glyoxylate + NAD(+) ⇌ H(+) + NADH(2-) + trichloroethene + H2O + dioxygen  (intracellular)
   Genes: Mpe_A0951 or Mpe_B0597

11. toluene dioxygenase (MNXR61048_i), EC 1.14.12.11
   5 H(+) + 2 formate + 3 Cl(-) + NAD(+) ⇌ H(+) + NADH(2-) + trichloroethene + 2 H2O + dioxygen  (intracellular)
   Genes: Mpe_A0951 or Mpe_B0597

12. R05503 (MNXR16155_i), EC 1.97.1.-
   H(+) + cis-1,2-dichloroethene ⇌ chloroethene + Cl(-)  (intracellular)
   Genes: Mpe_A1692

13. R09154 (MNXR18636_i), EC 1.97.1.-
   Cl(-) + 1,1-Dichloroethane ⇌ 1,1,1-trichloroethane  (intracellular)
   Genes: Mpe_A1692

14. R09155 (MNXR18637_i), EC 1.97.1.-
   chloroethane + Cl(-) ⇌ 1,1-Dichloroethane  (intracellular)
   Genes: Mpe_A1692

15. R05237 (MNXR15975_i), EC 1.2.1.3
   H2O + trans-3-Chloroallyl aldehyde ⇌ 2 H(+) + 3-chloroacrylate  (intracellular)
   Genes: Mpe_A0599 or Mpe_A2577

16. R05238 (MNXR59811_i), EC 1.2.1.3
   H2O + cis-3-Chloroallyl aldehyde ⇌ 2 H(+) + cis-3-Chloroacrylic acid  (intracellular)
   Genes: Mpe_A0599 or Mpe_A2577